One subsystem of Carnobacterium_maltaromaticum_S47_bc42_testmultiplegenomes (TheMEMOLab/SalmonMicrobialGenomeAtlas_SMGA), a genome-scale metabolic model of Carnobacterium maltaromaticum: 5 reactions and 9 genes.

reaction | equation | compartment | EC | gene rule | PMID
GTP diphosphokinase | ATP + GTP → AMP + Guanosine 3-diphosphate 5-triphosphate + proton | cytosol | 2.7.6.5 | Carnobacterium_maltaromaticum_S47_bc42__testmultiplegenomes.RAST.CDS.2082 or Carnobacterium_maltaromaticum_S47_bc42__testmultiplegenomes.RAST.CDS.2722 | -
5-Nucleotidase (dTMP) | Water + NMN → hydrogenphosphate + N-Ribosylnicotinamide | cytosol | 3.1.3.35, 3.1.3.5, 3.1.3.89 | Carnobacterium_maltaromaticum_S47_bc42__testmultiplegenomes.RAST.CDS.211 or Carnobacterium_maltaromaticum_S47_bc42__testmultiplegenomes.RAST.CDS.4116 or Carnobacterium_maltaromaticum_S47_bc42__testmultiplegenomes.RAST.CDS.212 or Carnobacterium_maltaromaticum_S47_bc42__testmultiplegenomes.RAST.CDS.4115 | -
Riboflavin Kinase | ATP + Riboflavin → ADP + FMN + proton | cytosol | 2.7.1.26 | Carnobacterium_maltaromaticum_S47_bc42__testmultiplegenomes.RAST.CDS.2196 | -
FMN Adenylyltransferase | ATP + FMN + proton → Flavin adenine dinucleotide oxidized + Diphosphate | cytosol | 2.7.7.2 | Carnobacterium_maltaromaticum_S47_bc42__testmultiplegenomes.RAST.CDS.2196 | -
FMN reductase | FMN + proton + Nicotinamide adenine dinucleotide phosphate - reduced → Reduced FMN + Nicotinamide adenine dinucleotide phosphate | cytosol | 1.5.1.-, 1.5.1.38, 1.5.1.39 | Carnobacterium_maltaromaticum_S47_bc42__testmultiplegenomes.RAST.CDS.2074 or Carnobacterium_maltaromaticum_S47_bc42__testmultiplegenomes.RAST.CDS.2075 | -

Genes: Carnobacterium_maltaromaticum_S47_bc42__testmultiplegenomes.RAST.CDS.2196, Carnobacterium_maltaromaticum_S47_bc42__testmultiplegenomes.RAST.CDS.2074, Carnobacterium_maltaromaticum_S47_bc42__testmultiplegenomes.RAST.CDS.2075, Carnobacterium_maltaromaticum_S47_bc42__testmultiplegenomes.RAST.CDS.2082, Carnobacterium_maltaromaticum_S47_bc42__testmultiplegenomes.RAST.CDS.2722, Carnobacterium_maltaromaticum_S47_bc42__testmultiplegenomes.RAST.CDS.211, Carnobacterium_maltaromaticum_S47_bc42__testmultiplegenomes.RAST.CDS.4116, Carnobacterium_maltaromaticum_S47_bc42__testmultiplegenomes.RAST.CDS.212, Carnobacterium_maltaromaticum_S47_bc42__testmultiplegenomes.RAST.CDS.4115

Subsystem: Vitamin B2 metabolism